iQY1018 (faepimnipa/GEMs_bacteria): Arginine and proline metabolism
Organism: an organism or community that the file does not name
28 reactions and 31 genes.
The model file names no subsystems; reactions are grouped by the subsystem or pathway that their identifiers have in BiGG, VMH, KEGG or MetaCyc, so a group may be only a fragment of its pathway.

1. Urea:carbon-dioxide ligase (ADP-forming), EC 6.3.4.6
   ATP + Urea + H2CO3 → ADP + Phosphate + H+ + Allophanate  (cytosol)
   Genes: PST_2763

2. Urea-1-carboxylate amidohydrolase, EC 3.5.1.54
   H2O + 3 H+ + Allophanate → 2 CO2 + 2 NH3  (cytosol)
   Genes: PST_2005 or (PST_2762 and PST_2763)

3. L-Arginine carboxy-lyase, EC 4.1.1.19
   L-Arginine + H+ → CO2 + Agmatine  (cytosol)
   Genes: PST_0978 or PST_0994

4. Agmatine iminohydrolase, EC 3.5.3.12
   H2O + Agmatine → NH3 + N-Carbamoylputrescine  (cytosol)
   Genes: PST_0060

5. N-Carbamoylputrescine amidohydrolase, EC 3.5.1.53
   H2O + 2 H+ + N-Carbamoylputrescine → CO2 + NH3 + Putrescine  (cytosol)
   Genes: PST_0061

6. putrescine:pyruvate aminotransferase, EC 2.6.1.-, 2.6.1.113, 2.6.1.29
   Pyruvate + Putrescine → L-Alanine + 4-Aminobutanal  (cytosol)
   Genes: PST_0066

7. 4-Aminobutyraldehyde:NAD+ oxidoreductase, EC 1.2.1.3
   H2O + NADP + 4-Aminobutanal → NADPH + 2 H+ + GABA  (cytosol)
   Genes: PST_2071 or PST_3679 or PST_3999 or PST_0046 or PST_0609

8. 4-aminobutanal:NAD+ 1-oxidoreductase, EC 1.2.1.3
   H2O + NAD + 4-Aminobutanal → NADH + 2 H+ + GABA  (cytosol)
   Genes: PST_2071 or PST_3679 or PST_3999 or PST_0046 or PST_0609

9. L-Proline:NAD+ 5-oxidoreductase, EC 1.5.99.8
   NAD + L-Proline ⇌ NADH + 2 H+ + 1-Pyrroline-5-carboxylate  (cytosol)
   Genes: PST_3967

10. Proline dehydrogenase, EC 1.5.99.8
   FAD + L-Proline ⇌ FADH2 + 1-Pyrroline-5-carboxylate + H+  (cytosol)
   Genes: PST_1242

11. L-Proline:NADP+ 5-oxidoreductase, EC 1.5.1.2
   NADP + L-Proline ⇌ NADPH + 2 H+ + 1-Pyrroline-5-carboxylate  (cytosol)
   Genes: PST_3967

12. 4-Guanidinobutanamide amidohydrolase, EC 3.5.1.4
   H2O + 4-Guanidinobutanamide → NH3 + 4-Guanidinobutanoate  (cytosol)
   Genes: PST_1022 or PST_3024 or PST_0061

13. N-succinyl-L-glutamate amidohydrolase, EC 3.5.1.96
   H2O + N-Succinyl-L-glutamate ⇌ L-Glutamate + Succinate  (cytosol)
   Genes: PST_1651

14. N2-Acetyl-L-ornithine:2-oxoglutarate aminotransferase, EC 2.6.1.11
   L-Glutamate + 2-Acetamido-5-oxopentanoate → 2-Oxoglutarate + N-Acetylornithine  (cytosol)
   Genes: PST_1649

15. N2-succinyl-L-ornithine:2-oxoglutarate 5-aminotransferase, EC 2.6.1.81
   2-Oxoglutarate + N2-Succinyl-L-ornithine ⇌ L-Glutamate + N-Succinyl-L-glutamate 5-semialdehyde  (cytosol)
   Genes: PST_1649

16. ATP:L-glutamate 5-phosphotransferase, EC 2.7.2.11
   ATP + L-Glutamate ⇌ ADP + L-Glutamyl 5-phosphate  (cytosol)
   Genes: PST_0959

17. L-Glutamate-5-semialdehyde:NADP+ 5-oxidoreductase (phosphorylationg), EC 1.2.1.41
   NADPH + L-Glutamyl 5-phosphate + H+ → NADP + Phosphate + L-Glutamate5-semialdehyde  (cytosol)
   Genes: PST_3785

18. L-Glutamate 5-semialdehyde:NAD+ oxidoreductase, EC 1.5.1.12
   H2O + NAD + L-Glutamate5-semialdehyde → NADH + L-Glutamate + 2 H+  (cytosol)
   Genes: PST_1242

19. Acetyl-CoA:L-glutamate N-acetyltransferase, EC 2.3.1.1
   Acetyl-CoA + L-Glutamate → CoA + H+ + N-Acetyl-L-glutamate  (cytosol)
   Genes: PST_0275 or PST_3165

20. N2-Acetyl-L-ornithine:L-glutamate N-acetyltransferase, EC 2.3.1.35
   L-Glutamate + N-Acetylornithine ⇌ Ornithine + N-Acetyl-L-glutamate  (cytosol)
   Genes: PST_3165

21. L-Ornithine carboxy-lyase, EC 4.1.1.17
   Ornithine + H+ → CO2 + Putrescine  (cytosol)
   Genes: PST_0994

22. Carbamoyl-phosphate:L-ornithine carbamoyltransferase, EC 2.1.3.3
   Ornithine + Carbamoylphosphate ⇌ Phosphate + Citrulline + H+  (cytosol)
   Genes: PST_3003 or PST_3979 or PST_0675

23. N2-Acetyl-L-ornithine amidohydrolase, EC 3.5.1.16
   H2O + N-Acetylornithine ⇌ Acetate + Ornithine  (cytosol)
   Genes: PST_0274

24. ATP:N-acetyl-L-glutamate 5-phosphotransferase, EC 2.7.2.8
   ATP + N-Acetyl-L-glutamate ⇌ ADP + n-acetylglutamyl-phosphate  (cytosol)
   Genes: PST_0469

25. N-Acetyl-L-glutamate-5-semialdehyde:NADP+ 5-oxidoreductase, EC 1.2.1.38
   NADPH + n-acetylglutamyl-phosphate + H+ → NADP + Phosphate + 2-Acetamido-5-oxopentanoate  (cytosol)
   Genes: PST_0753

26. L-glutamate 5-semialdehyde dehydratase (spontaneous)
   L-Glutamate5-semialdehyde → H2O + H+ + 1-Pyrroline-5-carboxylate  (cytosol)

27. L-Arginine iminohydrolase, EC 3.5.3.6
   H2O + L-Arginine → NH3 + Citrulline  (cytosol)
   Genes: PST_0676 or PST_3978

28. trans-4-Hydroxy-L-proline:NAD+ oxidoreductase, EC 1.5.-.-
   FAD + trans-4-Hydroxy-L-proline ⇌ FADH2 + 3-Hydroxy-L-1-pyrroline-5-carboxylate + H+  (cytosol)
   Genes: PST_1242